One subsystem of ModelinRefCondition_dna5mtc (SystemsBioinformatics/cbmpy), a genome-scale metabolic model of an organism or community that the file does not name: 70 reactions.
The model file names no subsystems; reactions are grouped by the subsystem or pathway that their identifiers have in BiGG, VMH, KEGG or MetaCyc, so a group may be only a fragment of its pathway.

- L-Glutamine + D-Fructose 6-phosphate -> L-Glutamate + D-Glucosamine 6-phosphate in the cytosol. glutamine-fructose-6-phosphate transaminase (EC 2.6.1.16), no gene assigned.
- D-Glucosamine 1-phosphate <-> D-Glucosamine 6-phosphate in the cytosol. phosphoglucosamine mutase (EC 5.4.2.10), no gene assigned.
- D-Glutamate <-> L-Glutamate in the cytosol. glutamate racemase (EC 5.1.1.3), no gene assigned.
- H+ + NADPH + Acetoacetyl-ACP <-> (3R)-3-Hydroxyacyl-[acyl-carrier protein] + NADP+ in the cytosol. 3-oxoacyl-[acyl-carrier-protein] reductase (n-C4_0) (EC 1.1.1.100), no gene assigned.
- (3R)-3-Hydroxyacyl-[acyl-carrier protein] -> H2O + But-2-enoyl-[acyl-carrier protein] in the cytosol. 3-hydroxyacyl-[acyl-carrier-protein] dehydratase (n-C4_0) (EC 4.2.1.58), no gene assigned.
- H+ + But-2-enoyl-[acyl-carrier protein] + NADPH -> NADP+ + Butyryl-ACP (n-C4_0ACP) in the cytosol. enoyl-[acyl-carrier-protein] reductase (NADPH) (n-C4_0) (EC 2.3.1.86), no gene assigned.
- H+ + Malonyl-[acyl-carrier protein] + Butyryl-ACP (n-C4_0ACP) -> CO2 + 3-Oxohexanoyl-[acyl-carrier protein] + acyl carrier protein in the cytosol. 3-oxoacyl-[acyl-carrier-protein] synthase (n-C6_0) (EC 2.3.1.86), no gene assigned.
- H+ + NADPH + 3-Oxohexanoyl-[acyl-carrier protein] <-> (R)-3-Hydroxyhexanoyl-[acyl-carrier protein] + NADP+ in the cytosol. 3-oxoacyl-[acyl-carrier-protein] reductase (n-C6_0) (EC 1.1.1.100, 2.3.1.-, 2.3.1.85), no gene assigned.
- (R)-3-Hydroxyhexanoyl-[acyl-carrier protein] -> H2O + trans-Hex-2-enoyl-[acyl-carrier protein] in the cytosol. 3-hydroxyacyl-[acyl-carrier-protein] dehydratase (n-C6_0) (EC 2.3.1.-, 2.3.1.85, 2.3.1.86), no gene assigned.
- H+ + trans-Hex-2-enoyl-[acyl-carrier protein] + NADPH -> NADP+ + Hexanoyl-ACP (n-C6_0ACP) in the cytosol. enoyl-[acyl-carrier-protein] reductase (NADPH) (n-C6_0) (EC 2.3.1.86), no gene assigned.
- H+ + Malonyl-[acyl-carrier protein] + Hexanoyl-ACP (n-C6_0ACP) -> CO2 + 3-Oxooctanoyl-[acyl-carrier protein] + acyl carrier protein in the cytosol. 3-oxoacyl-[acyl-carrier-protein] synthase (n-C8_0) (EC 2.3.1.86), no gene assigned.
- H+ + NADPH + 3-Oxooctanoyl-[acyl-carrier protein] <-> (R)-3-Hydroxyoctanoyl-[acyl-carrier protein] + NADP+ in the cytosol. 3-oxoacyl-[acyl-carrier-protein] reductase (n-C8_0) (EC 1.1.1.100, 2.3.1.-, 2.3.1.85), no gene assigned.
- (R)-3-Hydroxyoctanoyl-[acyl-carrier protein] -> H2O + trans-Oct-2-enoyl-[acyl-carrier protein] in the cytosol. 3-hydroxyacyl-[acyl-carrier-protein] dehydratase (n-C8_0) (EC 2.3.1.-, 2.3.1.85, 2.3.1.86), no gene assigned.
- H+ + trans-Oct-2-enoyl-[acyl-carrier protein] + NADPH -> NADP+ + Octanoyl-ACP (n-C8_0ACP) in the cytosol. enoyl-[acyl-carrier-protein] reductase (NADPH) (n-C8_0) (EC 2.3.1.86), no gene assigned.
- H+ + Malonyl-[acyl-carrier protein] + Octanoyl-ACP (n-C8_0ACP) -> CO2 + 3-Oxodecanoyl-[acyl-carrier protein] + acyl carrier protein in the cytosol. 3-oxoacyl-[acyl-carrier-protein] synthase (n-C10_0) (EC 2.3.1.86), no gene assigned.
- H+ + 3-Oxodecanoyl-[acyl-carrier protein] + NADPH <-> (R)-3-Hydroxydecanoyl-[acyl-carrier protein] + NADP+ in the cytosol. 3-oxoacyl-[acyl-carrier-protein] reductase (n-C10_0) (EC 1.1.1.100, 2.3.1.-, 2.3.1.85), no gene assigned.
- (R)-3-Hydroxydecanoyl-[acyl-carrier protein] -> H2O + trans-Dec-2-enoyl-[acyl-carrier protein] in the cytosol. 3-hydroxyacyl-[acyl-carrier-protein] dehydratase (n-C10_0) (EC 2.3.1.-, 2.3.1.85, 2.3.1.86), no gene assigned.
- H+ + trans-Dec-2-enoyl-[acyl-carrier protein] + NADPH -> NADP+ + Decanoyl-ACP (n-C10_0ACP) in the cytosol. enoyl-[acyl-carrier-protein] reductase (NADPH) (n-C10_0) (EC 2.3.1.86), no gene assigned.
- H+ + Malonyl-[acyl-carrier protein] + Decanoyl-ACP (n-C10_0ACP) -> CO2 + 3-Oxododecanoyl-[acyl-carrier protein] + acyl carrier protein in the cytosol. 3-oxoacyl-[acyl-carrier-protein] synthase (n-C12_0) (EC 2.3.1.86), no gene assigned.
- H+ + NADPH + 3-Oxododecanoyl-[acyl-carrier protein] <-> (R)-3-Hydroxydodecanoyl-[acyl-carrier protein] + NADP+ in the cytosol. 3-oxoacyl-[acyl-carrier-protein] reductase (n-C12_0) (EC 1.1.1.100, 2.3.1.-, 2.3.1.85), no gene assigned.
- (R)-3-Hydroxydodecanoyl-[acyl-carrier protein] -> H2O + trans-Dodec-2-enoyl-[acyl-carrier protein] in the cytosol. 3-hydroxyacyl-[acyl-carrier-protein] dehydratase (n-C12_0) (EC 2.3.1.-, 2.3.1.85, 2.3.1.86), no gene assigned.
- H+ + trans-Dodec-2-enoyl-[acyl-carrier protein] + NADPH -> NADP+ + Dodecanoyl-ACP (n-C12_0ACP) in the cytosol. enoyl-[acyl-carrier-protein] reductase (NADPH) (n-C12_0) (EC 2.3.1.86), no gene assigned.
- H+ + Malonyl-[acyl-carrier protein] + Dodecanoyl-ACP (n-C12_0ACP) -> CO2 + 3-Oxotetradecanoyl-[acyl-carrier protein] + acyl carrier protein in the cytosol. 3-oxoacyl-[acyl-carrier-protein] synthase (n-C14_0) (EC 2.3.1.86), no gene assigned.
- H+ + NADPH + 3-Oxotetradecanoyl-[acyl-carrier protein] -> (R)-3-Hydroxytetradecanoyl-[acyl-carrier protein] + NADP+ in the cytosol. 3-oxoacyl-[acyl-carrier-protein] reductase (n-C14_0) (EC 1.1.1.100, 2.3.1.-, 2.3.1.85), no gene assigned.
- (R)-3-Hydroxytetradecanoyl-[acyl-carrier protein] -> H2O + trans-Tetradec-2-enoyl-[acyl-carrier protein] in the cytosol. 3-hydroxyacyl-[acyl-carrier-protein] dehydratase (n-C14_0) (EC 2.3.1.-, 2.3.1.85, 2.3.1.86), no gene assigned.
- H+ + trans-Tetradec-2-enoyl-[acyl-carrier protein] + NADPH -> NADP+ + Myristoyl-ACP (n-C14_0ACP) in the cytosol. enoyl-[acyl-carrier-protein] reductase (NADPH) (n-C14_0) (EC 2.3.1.86), no gene assigned.
- H+ + Malonyl-[acyl-carrier protein] + Myristoyl-ACP (n-C14_0ACP) -> CO2 + 3-Oxohexadecanoyl-[acyl-carrier protein] + acyl carrier protein in the cytosol. 3-oxoacyl-[acyl-carrier-protein] synthase (n-C16_0) (EC 2.3.1.86), no gene assigned.
- H+ + NADPH + 3-Oxohexadecanoyl-[acyl-carrier protein] <-> R-3-hydroxypalmitoyl-[acyl-carrier protein] + NADP+ in the cytosol. 3-oxoacyl-[acyl-carrier-protein] reductase (n-C16_0) (EC 1.1.1.100, 2.3.1.-, 2.3.1.85), no gene assigned.
- R-3-hydroxypalmitoyl-[acyl-carrier protein] -> H2O + trans-Hexadec-2-enoyl-[acyl-carrier protein] in the cytosol. 3-hydroxyacyl-[acyl-carrier-protein] dehydratase (n-C16_0) (EC 2.3.1.-, 2.3.1.85, 2.3.1.86), no gene assigned.
- H+ + trans-Hexadec-2-enoyl-[acyl-carrier protein] + NADPH -> NADP+ + Palmitoyl-ACP (n-C16_0ACP) in the cytosol. enoyl-[acyl-carrier-protein] reductase (NADPH) (n-C16_0) (EC 1.3.1.10), no gene assigned.
- H+ + Malonyl-[acyl-carrier protein] + Palmitoyl-ACP (n-C16_0ACP) -> CO2 + 3-Oxooctadecanoyl-[acyl-carrier protein] + acyl carrier protein in the cytosol. 3-oxoacyl-[acyl-carrier-protein] synthase (n-C18_0) (EC 2.3.1.41), no gene assigned.
- H+ + NADPH + 3-Oxooctadecanoyl-[acyl-carrier protein] -> (R)-3-Hydroxyoctadecanoyl-[acyl-carrier protein] + NADP+ in the cytosol. 3-oxoacyl-[acyl-carrier-protein] reductase (n-C18_0) (EC 1.1.1.100), no gene assigned.
- (R)-3-Hydroxyoctadecanoyl-[acyl-carrier protein] -> H2O + trans-octadec-2-enoyl-[acyl-carrier protein] in the cytosol. 3-hydroxyacyl-[acyl-carrier-protein] dehydratase (n-C18_0) (EC 2.3.1.-, 4.2.1.-, 4.2.1.61), no gene assigned.
- H+ + trans-octadec-2-enoyl-[acyl-carrier protein] + NADPH -> NADP+ + Octadecanoyl-ACP (n-C18_0ACP) in the cytosol. enoyl-[acyl-carrier-protein] reductase (NADPH) (n-C18_0) (EC 1.3.1.10), no gene assigned.
- trans-Dec-2-enoyl-[acyl-carrier protein] <-> cis-dec-3-enoyl-[acyl-carrier protein] (n-C10_1) in the cytosol. trans-2-decenoyl-ACP isomerase, no gene assigned.
- H+ + Malonyl-[acyl-carrier protein] + cis-dec-3-enoyl-[acyl-carrier protein] (n-C10_1) -> CO2 + 3-oxo-cis-dodec-5-enoyl-[acyl-carrier protein] + acyl carrier protein in the cytosol. 3-oxoacyl-[acyl-carrier-protein] synthase (n-C12_1) (EC 2.3.1.41), no gene assigned.
- H+ + NADPH + 3-oxo-cis-dodec-5-enoyl-[acyl-carrier protein] -> (R)-3-hydroxy-cis-dodec-5-enoyl-[acyl-carrier protein] + NADP+ in the cytosol. 3-oxoacyl-[acyl-carrier-protein] reductase (n-C12_1) (EC 1.1.1.100), no gene assigned.
- (R)-3-hydroxy-cis-dodec-5-enoyl-[acyl-carrier protein] -> H2O + trans-3-cis-5-dodecenoyl-[acyl-carrier protein] in the cytosol. 3-hydroxyacyl-[acyl-carrier-protein] dehydratase (n-C12_1) (EC 4.2.1.61), no gene assigned.
- H+ + trans-3-cis-5-dodecenoyl-[acyl-carrier protein] + NADPH -> NADP+ + cis-dodec-5-enoyl-[acyl-carrier protein] (n-C12_1) in the cytosol. enoyl-[acyl-carrier-protein] reductase (NADPH) (n-C12_1) (EC 1.3.1.10), no gene assigned.
- H+ + Malonyl-[acyl-carrier protein] + cis-dodec-5-enoyl-[acyl-carrier protein] (n-C12_1) -> CO2 + 3-oxo-cis-myristol-7-eoyl-[acyl-carrier protein] + acyl carrier protein in the cytosol. 3-oxoacyl-[acyl-carrier-protein] synthase (n-C14_1) (EC 2.3.1.41), no gene assigned.
- H+ + NADPH + 3-oxo-cis-myristol-7-eoyl-[acyl-carrier protein] -> (R)-3-hydroxy-cis-myristol-7-eoyl-[acyl-carrier protein] + NADP+ in the cytosol. 3-oxoacyl-[acyl-carrier-protein] reductase (n-C14_1) (EC 1.1.1.100), no gene assigned.
- (R)-3-hydroxy-cis-myristol-7-eoyl-[acyl-carrier protein] -> H2O + trans-3-cis-7-myristoleoyl-[acyl-carrier protein] in the cytosol. 3-hydroxyacyl-[acyl-carrier-protein] dehydratase (n-C14_1) (EC 4.2.1.61), no gene assigned.
- H+ + trans-3-cis-7-myristoleoyl-[acyl-carrier protein] + NADPH -> NADP+ + cis-tetradec-7-enoyl-[acyl-carrier protein] (n-C14_1) in the cytosol. enoyl-[acyl-carrier-protein] reductase (NADPH) (n-C14_1) (EC 1.3.1.10), no gene assigned.
- H+ + Malonyl-[acyl-carrier protein] + cis-tetradec-7-enoyl-[acyl-carrier protein] (n-C14_1) -> CO2 + 3-oxo-cis-palm-9-eoyl-[acyl-carrier protein] + acyl carrier protein in the cytosol. 3-oxoacyl-[acyl-carrier-protein] synthase (n-C16_1) (EC 2.3.1.41), no gene assigned.
- H+ + NADPH + 3-oxo-cis-palm-9-eoyl-[acyl-carrier protein] -> (R)-3-hydroxy-cis-palm-9-eoyl-[acyl-carrier protein] + NADP+ in the cytosol. 3-oxoacyl-[acyl-carrier-protein] reductase (n-C16_1) (EC 1.1.1.100), no gene assigned.
- (R)-3-hydroxy-cis-palm-9-eoyl-[acyl-carrier protein] -> H2O + trans-3-cis-9-palmitoleoyl-[acyl-carrier protein] in the cytosol. 3-hydroxyacyl-[acyl-carrier-protein] dehydratase (n-C16_1) (EC 4.2.1.61), no gene assigned.
- H+ + trans-3-cis-9-palmitoleoyl-[acyl-carrier protein] + NADPH -> NADP+ + cis-hexadec-9-enoyl-[acyl-carrier protein] (n-C16_1) in the cytosol. enoyl-[acyl-carrier-protein] reductase (NADPH) (n-C16_1) (EC 1.3.1.10), no gene assigned.
- H+ + Malonyl-[acyl-carrier protein] + cis-hexadec-9-enoyl-[acyl-carrier protein] (n-C16_1) -> CO2 + 3-oxo-cis-vacc-11-enoyl-[acyl-carrier protein] + acyl carrier protein in the cytosol. 3-oxoacyl-[acyl-carrier-protein] synthase (n-C18_1) (EC 2.3.1.179), no gene assigned.
- H+ + NADPH + 3-oxo-cis-vacc-11-enoyl-[acyl-carrier protein] -> (R)-3-hydroxy-cis-vacc-11-enoyl-[acyl-carrier protein] + NADP+ in the cytosol. 3-oxoacyl-[acyl-carrier-protein] reductase (n-C18_1) (EC 1.1.1.100), no gene assigned.
- (R)-3-hydroxy-cis-vacc-11-enoyl-[acyl-carrier protein] -> H2O + trans-3-cis-11-vacceoyl-[acyl-carrier protein] in the cytosol. 3-hydroxyacyl-[acyl-carrier-protein] dehydratase (n-C18_1) (EC 4.2.1.61), no gene assigned.
- H+ + trans-3-cis-11-vacceoyl-[acyl-carrier protein] + NADPH -> NADP+ + cis-octadec-11-enoyl-[acyl-carrier protein] (n-C18_1) in the cytosol. enoyl-[acyl-carrier-protein] reductase (NADPH) (n-C18_1) (EC 1.3.1.10), no gene assigned.
- ATP + 2 D-Alanine <-> ADP + H+ + Phosphate + D-Alanyl-D-alanine in the cytosol. D-alanine-D-alanine ligase (reversible) (EC 6.3.2.4), no gene assigned.
- ATP + D-Alanyl-D-alanine + UDP-N-acetylmuramoyl-L-alanyl-D-gamma-glutamyl-meso-2,6-diaminopimelate -> ADP + H+ + Phosphate + UDP-N-acetylmuramoyl-L-alanyl-D-glutamyl-meso-2,6-diaminopimeloyl-D-alanyl-D-alanine in the cytosol. UDP-N-acetylmuramoyl-L-alanyl-D-glutamyl-meso-2,6-diaminopimeloyl-D-alanyl-D-alanine synthetase (EC 6.3.2.10), no gene assigned.
- Undecaprenyl phosphate + UDP-N-acetylmuramoyl-L-alanyl-D-glutamyl-meso-2,6-diaminopimeloyl-D-alanyl-D-alanine -> UMP + Undecaprenyl-diphospho-N-acetylmuramoyl-L-alanyl-D-glutamyl-meso-2,6-diaminopimeloyl-D-alanyl-D-alanine in the cytosol. phospho-N-acetylmuramoyl-pentapeptide-transferase (meso-2,6-diaminopimelate) (EC 2.7.8.13), no gene assigned.
- Undecaprenyl-diphospho-N-acetylmuramoyl-L-alanyl-D-glutamyl-meso-2,6-diaminopimeloyl-D-alanyl-D-alanine + UDP-N-acetyl-D-glucosamine -> H+ + UDP + Undecaprenyl-diphospho-N-acetylmuramoyl-(N-acetylglucosamine)-L-ala-D-glu-meso-2,6-diaminopimeloyl-D-ala-D-ala in the cytosol. UDP-N-acetylglucosamine-N-acetylmuramyl-(pentapeptide)pyrophosphoryl-undecaprenol N-acetylglucosamine transferase (EC 2.4.1.227), no gene assigned.
- H+ + GDP + D-Mannose 1-phosphate -> Phosphate + GDP-D-mannose in the cytosol. mannose-1-phosphate guanylyltransferase(GDP) (EC 2.7.7.22), no gene assigned.
- GDP-D-mannose -> H2O + GDP-4-dehydro-6-deoxy-D-mannose in the cytosol. GDP-D-mannose dehydratase (EC 4.2.1.47), no gene assigned.
- H2O + Undecaprenyl diphosphate -> H+ + Phosphate + Undecaprenyl phosphate in the cytosol. undecaprenyl-diphosphatase, no gene assigned.
- H+ + dTTP + D-Glucose 1-phosphate -> Diphosphate + dTDPglucose in the cytosol. glucose-1-phosphate thymidylyltransferase (EC 2.7.7.24), no gene assigned.
- dTDPglucose -> H2O + dTDP-4-dehydro-6-deoxy-D-glucose in the cytosol. dTDPglucose 4,6-dehydratase (EC 4.2.1.46), no gene assigned.
- dTDP-4-dehydro-6-deoxy-D-glucose -> dTDP-4-dehydro-6-deoxy-L-mannose in the cytosol. dTDP-4-dehydrorhamnose 3,5-epimerase (EC 5.1.3.13), no gene assigned.
- H+ + NADPH + dTDP-4-dehydro-6-deoxy-L-mannose -> NADP+ + dTDP-L-rhamnose in the cytosol. dTDP-4-dehydrorhamnose reductase (EC 1.1.1.133), no gene assigned.
- H2O + 1D-myo-Inositol 1-phosphate -> Phosphate + myo-Inositol in the cytosol. myo-inositol 1-phosphatase (EC 3.1.3.25), no gene assigned.
- Acetyl-CoA + D-Glucosamine 1-phosphate -> H+ + CoA + N-Acetyl-D-glucosamine 1-phosphate in the cytosol. glucosamine-1-phosphate N-acetyltransferase (EC 2.3.1.157, 2.3.1.4), no gene assigned.
- H+ + UTP + N-Acetyl-D-glucosamine 1-phosphate -> Diphosphate + UDP-N-acetyl-D-glucosamine in the cytosol. UDP-N-acetylglucosamine diphosphorylase (EC 2.7.7.23), no gene assigned.
- Phosphoenolpyruvate + UDP-N-acetyl-D-glucosamine -> Phosphate + UDP-N-acetyl-3-O-(1-carboxyvinyl)-D-glucosamine in the cytosol. UDP-N-acetylglucosamine 1-carboxyvinyltransferase (EC 2.5.1.7), no gene assigned.
- H+ + NADPH + UDP-N-acetyl-3-O-(1-carboxyvinyl)-D-glucosamine -> NADP+ + UDP-N-acetylmuramate in the cytosol. UDP-N-acetylenolpyruvoylglucosamine reductase (EC 1.3.1.98), no gene assigned.
- ATP + L-Alanine + UDP-N-acetylmuramate -> ADP + H+ + Phosphate + UDP-N-acetylmuramoyl-L-alanine in the cytosol. UDP-N-acetylmuramoyl-L-alanine synthetase (EC 6.3.2.8), no gene assigned.
- ATP + D-Glutamate + UDP-N-acetylmuramoyl-L-alanine -> ADP + H+ + Phosphate + UDP-N-acetylmuramoyl-L-alanyl-D-glutamate in the cytosol. UDP-N-acetylmuramoyl-L-alanyl-D-glutamate synthetase (EC 6.3.2.9), no gene assigned.
- ATP + meso-2,6-Diaminoheptanedioate + UDP-N-acetylmuramoyl-L-alanyl-D-glutamate -> ADP + H+ + Phosphate + UDP-N-acetylmuramoyl-L-alanyl-D-gamma-glutamyl-meso-2,6-diaminopimelate in the cytosol. UDP-N-acetylmuramoyl-L-alanyl-D-glutamyl-meso-2,6-diaminopimelate synthetase (EC 6.3.2.13), no gene assigned.

Subsystem: Cell Envelope Biosynthesis